A KEGG organism pathway
Organism: Yersinia pestis Antiqua (biovar Antiqua) (Prokaryotes > Bacteria > Enterobacteria > Yersinia)
Derived from the reference map by orthology, which does not show that the pathway is active here.

Reaction sequence 1:
1. Acetyl-CoA <=> Acetyl phosphate. Acetyl-CoA + Orthophosphate <=> CoA + Acetyl phosphate (R00230, EC 2.3.1.8). Catalysed by phosphate acetyltransferase: YPA_2056.
2. Acetyl phosphate <=> Acetate. ATP + Acetate <=> ADP + Acetyl phosphate (R00315, EC 2.7.2.1). Catalysed by acetate kinase: YPA_2055.

Reaction sequence 2 (genes listed for only part of it):
1. Acetyl-CoA => Pyruvate. 2 Reduced ferredoxin + Acetyl-CoA + CO2 + 2 H+ <=> 2 Oxidized ferredoxin + Pyruvate + CoA (R01196, EC 1.2.7.1). Catalysed by pyruvate-ferredoxin/flavodoxin oxidoreductase: YPA_1683. Alternatively: Pyruvate + CoA + Oxidized flavodoxin <=> Acetyl-CoA + CO2 + Reduced flavodoxin (R10866, EC 1.2.8.1). Catalysed by pyruvate-ferredoxin/flavodoxin oxidoreductase: YPA_1683.
2. Pyruvate => Phosphoenolpyruvate. ATP + Pyruvate + H2O <=> AMP + Phosphoenolpyruvate + Orthophosphate (R00199, EC 2.7.9.2). Catalysed by pyruvate, water dikinase: YPA_1753.
3. Phosphoenolpyruvate => Oxaloacetate. Orthophosphate + Oxaloacetate <=> H2O + Phosphoenolpyruvate + CO2 (R00345, EC 4.1.1.31). Catalysed by phosphoenolpyruvate carboxylase: YPA_0095.
4. Oxaloacetate => (S)-Malate. (S)-Malate + NAD+ <=> Oxaloacetate + NADH + H+ (R00342, EC 1.1.1.37). Catalysed by malate dehydrogenase: YPA_0066.
5. (S)-Malate <=> Fumarate. (S)-Malate <=> Fumarate + H2O (R01082, EC 4.2.1.2). Catalysed by fumarate hydratase, class I: YPA_2809; fumarate hydratase, class II: YPA_1624.
6. Fumarate <=> Succinate. Quinone + Succinate <=> Hydroquinone + Fumarate (R02164, EC 1.3.5.1). Catalysed by succinate dehydrogenase flavoprotein subunit: YPA_0589; succinate dehydrogenase iron-sulfur subunit: YPA_0590; succinate dehydrogenase cytochrome b subunit: YPA_0587; succinate dehydrogenase membrane anchor subunit: YPA_0588; succinate dehydrogenase flavoprotein subunit: YPA_3923; succinate dehydrogenase iron-sulfur subunit: YPA_3924; succinate dehydrogenase subunit C: YPA_3925; succinate dehydrogenase subunit D: YPA_3926.
7. Succinate => Succinyl-CoA. ATP + Succinate + CoA <=> ADP + Orthophosphate + Succinyl-CoA (R00405, EC 6.2.1.5). Catalysed by succinyl-CoA synthetase alpha subunit: YPA_0594; succinyl-CoA synthetase beta subunit: YPA_0593.
8. Succinyl-CoA => 2-Oxoglutarate. Reaction R01197. No gene is listed for this step.
9. 2-Oxoglutarate => Isocitrate. Isocitrate + NADP+ <=> 2-Oxoglutarate + CO2 + NADPH + H+ (R00267, EC 1.1.1.42). Catalysed by isocitrate dehydrogenase: YPA_1883.
10. Isocitrate => cis-Aconitate. Isocitrate <=> cis-Aconitate + H2O (R01900, EC 4.2.1.3). Catalysed by aconitate hydratase 2 / 2-methylisocitrate dehydratase: YPA_2917; aconitate hydratase A / 2-methylisocitrate dehydratase: YPA_1580.
11. cis-Aconitate => Citrate. Citrate <=> cis-Aconitate + H2O (R01325, EC 4.2.1.3). Catalysed by aconitate hydratase 2 / 2-methylisocitrate dehydratase: YPA_2917; aconitate hydratase A / 2-methylisocitrate dehydratase: YPA_1580.
12. Citrate => (3S)-Citryl-CoA. Reaction R01322. No gene is listed for this step.
13. (3S)-Citryl-CoA => Oxaloacetate + Acetyl-CoA. Reaction R00354. No gene is listed for this step.

Further reactions:
* Acetyl-CoA => Malonyl-CoA. ATP + Acetyl-CoA + HCO3- <=> ADP + Orthophosphate + Malonyl-CoA (R00742, EC 6.4.1.2). Catalysed by acetyl-CoA carboxylase, biotin carboxylase subunit: YPA_3671; acetyl-CoA carboxylase carboxyl transferase subunit alpha: YPA_0536; acetyl-CoA carboxylase carboxyl transferase subunit beta: YPA_2076; acetyl-CoA carboxylase biotin carboxyl carrier protein: YPA_3672.
* CO2 => Formate. CO2 + Hydrogen <=> Formate (R12754, EC 1.17.98.5). Catalysed by formate dehydrogenase (hydrogenase) / hydrogen-dependent carbon dioxide reductase: YPA_3938.
* 10-Formyltetrahydrofolate => 5,10-Methenyltetrahydrofolate. 5,10-Methenyltetrahydrofolate + H2O <=> 10-Formyltetrahydrofolate + H+ (R01655, EC 3.5.4.9). Catalysed by methylenetetrahydrofolate dehydrogenase (NADP+) / methenyltetrahydrofolate cyclohydrolase: YPA_2565.
* 5,10-Methenyltetrahydrofolate => 5,10-Methylenetetrahydrofolate. 5,10-Methylenetetrahydrofolate + NADP+ <=> 5,10-Methenyltetrahydrofolate + NADPH (R01220, EC 1.5.1.5). Catalysed by methylenetetrahydrofolate dehydrogenase (NADP+) / methenyltetrahydrofolate cyclohydrolase: YPA_2565.
* 5,10-Methylenetetrahydrofolate => 5-Methyltetrahydrofolate. 5-Methyltetrahydrofolate + NAD+ <=> 5,10-Methylenetetrahydrofolate + NADH + H+ (R07168, EC 1.5.1.54). Catalysed by methylenetetrahydrofolate reductase (NADH): YPA_0266, YPA_3994.
* Acetate => Acetyl-CoA. ATP + Acetate + CoA <=> AMP + Diphosphate + Acetyl-CoA (R00235, EC 6.2.1.1). Catalysed by acetyl-CoA synthetase: YPA_4031.

The pathway described above: Carbon fixation pathways in prokaryotes - Yersinia pestis Antiqua (biovar Antiqua)
KEGG pathway ypa00720
Class: Metabolism > Energy metabolism

Carbon fixation is an important pathway for autotrophs living in various environments. Plants and cyanobacteria fix CO2 as organic compounds using solar energy mainly by the reductive pentose phosphate cycle (also called Calvin cycle, Calvin-Benson cycle, or Calvin-Benson-Bassham cycle). There are, at least, five additional carbon fixation pathways known to exist in autotrophic bacteria and archaea, which differ in reducing compounds, energy source, and oxygen sensitivity of enzymes. (i) The reductive citric acid cycle (Arnon-Buchanan cycle) is found in microaerophiles and anaerobes, such as green sulfur bacteria. In one complete turn of this cycle, four molecules of CO2 are fixed by the enzymes that are sensitive to oxygen, resulting in the production of one molecule of oxaloacetate, which is itself an intermediate of the cycle. (ii) The reductive acetyl-CoA pathway (Wood-Ljungdahl pathway) is found in strictly anaerobic bacteria and archaea (Proteobacteria, Planctomycetes, Spirochaetes, and Euryarchaeota), some of which are methane-forming. A bifunctional enzyme, carbon monoxide dehydrogenase/acetyl-CoA synthase, catalyzes the reactions from CO2 to CO and from CO2 to a methyl group, and then to generate acetyl-CoA. (iii) The 3-hydroxypropionate bicycle is found in some green non-sulphur bacteria of the family Chloroflexaceae. In one complete turn of this bicycle, three molecules of bicarbonate are converted into one molecule of pyruvate. In addition, this bicycle provides the secondary benefit of useful intermediates for biosynthesis: acetyl-CoA, glyoxylate, and succinyl-CoA. (iv) The hydroxypropionate-hydroxybutyrate cycle is found in aerobic Crenarchaeota, Acidianus, Metallosphaera, and Sulfolobales. Some of the intermediates and the carboxylation reactions are the same as in the 3-hydroxypropionate bicycle. One complete turn of this cycle generates two molecules of acetyl-CoA, one of which is reutilized in the the cycle and the other is removed for cell material biosynthesis. (v) The dicarboxylate-hydroxybutyrate cycle was named after its intermediates: succinate (a kind of dicarboxylate) and hydroxybutyrate. This cycle has been found only in Ignicoccus hospitals, a strictly anaerobic hyperthermophilic archaea. Recent genome study suggests that this cycle may exist in Desulfurococcales (to which Ignicoccus belongs) and Thermoproteales (a taxon close to the origin of archaea). The first half of the cycle, from acetyl-CoA to succinate-CoA, corresponds to the reductive citric acid cycle and the latter half of the cycle, from succinate-CoA to two molecules of acetyl-CoA, corresponds to the hydroxypropionate-hydroxybutyrate cycle.

Modules complete in this genome:
* Phosphate acetyltransferase-acetate kinase pathway, acetyl-CoA => acetate (M00579)
